Beta oxidation of phytanic acid (peroxisomal) in Homo sapiens
Subsystem of blankName (QuantitativeBiology/ai-hackathon-humangem), a genome-scale metabolic model of Homo sapiens. It holds 20 reactions and 13 genes.

1. Phytanate:CoA ligase (AMP-forming), EC 6.2.1.24, 6.2.1.3
   ATP + CoA + (3R)-phytanic acid -> AMP + (3R)-phytanoyl-CoA + PPi  (cytosol)
   Genes: SLC27A2
   Evidence: PMID 11356164, 11356164

2. Phytanate:CoA ligase (AMP-forming), EC 6.2.1.24
   ATP + CoA + (3R)-phytanic acid -> AMP + (3R)-phytanoyl-CoA + PPi  (peroxisome)
   Genes: SLC27A2
   Evidence: PMID 11356164, 11356164, 10198260, 11591435

3. phytanoyl-CoA, 2-oxoglutarate:oxygen oxidoreductase (2-hydroxylating), EC 1.14.11.18
   AKG + O2 + (3R)-phytanoyl-CoA -> (3R)-2-hydroxyphytanoyl-CoA + CO2 + succinate  (peroxisome)
   Genes: PHYH
   Evidence: PMID 8954107, 8954107, 16186124, 11555634

4. MAR03486, EC 4.1.-.-
   (3R)-2-hydroxyphytanoyl-CoA -> formyl-CoA + (2R)-pristanal  (peroxisome)
   Genes: HACL1
   Evidence: PMID 10468558, 10468558, 9166898

5. MAR03488, EC 1.14.11.18
   H2O + NAD+ + (2R)-pristanal -> (2R)-pristanic acid + 2 H+ + NADH  (peroxisome)
   Genes: PHYH
   Evidence: PMID 9662422, 9662422, 11356164, 11356164

6. MAR03493, EC 6.2.1.-
   (2R)-pristanic acid + ATP + CoA -> (2R)-pristanoyl-CoA + AMP + PPi  (peroxisome)
   Genes: SLC27A2
   Evidence: PMID 11356164, 11356164, 10198260

7. MAR03491, EC 5.1.99.4
   (2R)-pristanoyl-CoA <-> (2S)-pristanoyl-CoA  (peroxisome)
   Genes: AMACR
   Evidence: PMID 11060344, 11060359, 7649182

8. MAR03498, EC 1.3.3.6
   (2S)-pristanoyl-CoA + FAD -> FADH2 + trans-2,3-dehydropristanoyl-CoA  (peroxisome)
   Genes: ACOX3 or ACOX1
   Evidence: PMID 11356164, 9271077, 11356164, 8387517, 8943006, 15599942

9. MAR03501, EC 4.2.1.17
   H2O + trans-2,3-dehydropristanoyl-CoA -> 3-hydroxypristanoyl-CoA  (peroxisome)
   Genes: HADHA and EHHADH and ECI1 and ECI2
   Evidence: PMID 11060359, 16385454, 8902629, 9089413

10. MAR03503, EC 1.1.1.35, 1.1.1.211
   3-hydroxypristanoyl-CoA + NAD+ -> 3-ketopristanoyl-CoA + H+ + NADH  (peroxisome)
   Genes: ACAA1 and EHHADH and HSD17B4
   Evidence: PMID 11060359, 16385454, 8902629, 9089413

11. 4,8,12-trimethyltridecanoyl-CoA:propanoyl-CoA C2-4,8,12-trimethyltridecanoyltransferase, EC 2.3.1.154
   3-ketopristanoyl-CoA + CoA -> 4,8,12-trimethyltridecanoyl-CoA + propanoyl-CoA  (peroxisome)
   Genes: ACAA1 and MYO5B
   Evidence: PMID 10706581, 16685654

12. MAR03506, EC 1.3.3.6
   4,8,12-trimethyltridecanoyl-CoA + FAD -> (4R,8R,12R)-trimethyl-(2E)-tridecenoyl-CoA + FADH2  (peroxisome)
   Genes: ACOX3 or ACOX1
   Evidence: PMID 11356164, 9271077, 11356164, 9271077, 9469587

13. MAR03508, EC 4.2.1.17
   (4R,8R,12R)-trimethyl-(2E)-tridecenoyl-CoA + H2O -> 3(R)-hydroxy-(4R,8R,12R)-trimethyl-tridecanoyl-CoA  (peroxisome)
   Genes: HADHA and EHHADH and ECI1 and ECI2
   Evidence: PMID 11060359, 11060359

14. MAR03509, EC 1.1.1.35, 1.1.1.211
   3(R)-hydroxy-(4R,8R,12R)-trimethyl-tridecanoyl-CoA + NAD+ -> 3-oxo-(4R,8R,12R)-trimethyl-tridecanoyl-CoA + H+ + NADH  (peroxisome)
   Genes: ACAA1 and EHHADH and HSD17B4
   Evidence: PMID 11060359, 11060359

15. MAR03510, EC 2.3.1.16
   3-oxo-(4R,8R,12R)-trimethyl-tridecanoyl-CoA + CoA -> (2R,6R,10R)-trimethyl-hendecanoyl-CoA + acetyl-CoA  (peroxisome)
   Genes: ACAA1 and MYO5B
   Evidence: PMID 11060359, 11060359

16. MAR03511, EC 5.1.99.4
   (2R,6R,10R)-trimethyl-hendecanoyl-CoA -> (2S,6R,10R)-trimethyl-hendecanoyl-CoA  (peroxisome)
   Genes: AMACR
   Evidence: PMID 11060359, 11060359

17. MAR03512, EC 1.3.3.6
   (2S,6R,10R)-trimethyl-hendecanoyl-CoA + FAD -> (2S,6R,10R)-trimethyl-(2E)-hendecenoyl-CoA + FADH2  (peroxisome)
   Genes: ACOX3 or ACOX1
   Evidence: PMID 11356164, 9271077, 11356164, 9271077

18. MAR03513, EC 4.2.1.17
   (2S,6R,10R)-trimethyl-(2E)-hendecenoyl-CoA + H2O -> 3(R)-hydroxy-(2S,6R,10)-trimethyl-hendecanoyl-CoA  (peroxisome)
   Genes: HADHA and EHHADH and ECI1 and ECI2
   Evidence: PMID 11060359, 11060359

19. MAR03514, EC 1.1.1.35, 1.1.1.211
   3(R)-hydroxy-(2S,6R,10)-trimethyl-hendecanoyl-CoA + NAD+ -> 3-oxo-(2S,6R,10R)-trimethyl-hendecanoyl-CoA + H+ + NADH  (peroxisome)
   Genes: ACAA1 and EHHADH and HSD17B4
   Evidence: PMID 11060359, 11060359

20. MAR03515, EC 2.3.1.154
   3-oxo-(2S,6R,10R)-trimethyl-hendecanoyl-CoA + CoA -> 4(R),8-dimethyl-nonanoyl-CoA + propanoyl-CoA  (peroxisome)
   Genes: ACAA1 and MYO5B
   Evidence: PMID 11060359, 11060359

Genes: SLC27A2, PHYH, HACL1, AMACR, ACOX3, ACOX1, HADHA, EHHADH, ECI1, ECI2, ACAA1, HSD17B4, MYO5B